Organism: Mus musculus
Category: Metabolic
Propagated by homology from PW043447

Summary
A triglyceride (TG, triacylglycerol, TAG, or triacylglyceride) is an ester derived from glycerol and three fatty acids. Triglycerides are the main constituents of body fat in humans and other animals, as well as vegetable fat. They are also present in the blood to enable the bidirectional transference of adipose fat and blood glucose from the liver, and are a major component of human skin oils (Wikipedia). De novo biosynthesis of triglycerides is also known as the phosphatidic acid pathway, and it is mainly associated with the liver and adipose tissue. All membrane-localized enzymes are coloured dark green in the image. First, dihydroxyacetone phosphate (or glycerone phosphate) from glycolysis is used by the cytosolic enzyme glycerol-3-phosphate dehydrogenase [NAD(+)] to synthesize sn-glycerol 3-phosphate. Second, the mitochondrial outer membrane enzyme glycerol-3-phosphate acyltransferase esterifies an acyl-group to the sn-1 position of sn-glycerol 3-phosphate to form 1-acyl-sn-glycerol 3-phosphate (lysophosphatidic acid or LPA). The next three steps are localized to the endoplasmic reticulum membrane. The enzyme 1-acyl-sn-glycerol-3-phosphate acyltransferase converts LPA into phosphatidic acid (1,2-diacyl-sn-glycerol 3-phosphate) by esterifying an acyl-group to the sn-2 position of the glycerol backbone. Next, magnesium-dependent phosphatidate phosphatase catalyzes the conversion of phosphatidic acid into diacylglycerol. Last, the enzyme diacylglycerol O-acyltransferase synthesizes triacylglycerol from diacylglycerol and a fatty acyl-CoA.

Reactions and transport
1. NADH + Dihydroxyacetone phosphate + Hydrogen Ion => NAD + Glycerol 3-phosphate; enzyme: Glycerol-3-phosphate dehydrogenase [NAD(+)], cytoplasmic (Gpd1)
2. Isotetracosanoyl-CoA + Glycerol 3-phosphate => Coenzyme A + LPA(i-24:0/0:0); enzyme: Glycerol-3-phosphate acyltransferase 1, mitochondrial (Gpam)
3. Transport: LPA(i-24:0/0:0) [Mitochondrial Outer Membrane] => LPA(i-24:0/0:0) [Endoplasmic Reticulum Membrane]
4. LPA(i-24:0/0:0) + Tetradecanoyl-CoA => Coenzyme A + PA(i-24:0/14:0); enzyme: 1-acyl-sn-glycerol-3-phosphate acyltransferase beta (Agpat2)
5. Water + PA(i-24:0/14:0) => Phosphate + DG(i-24:0/14:0/0:0); enzyme: Phosphatidate phosphatase LPIN1 (Lpin1)
6. Heptadecanoyl-CoA + DG(i-24:0/14:0/0:0) => Coenzyme A + TG(i-24:0/14:0/17:0); enzyme: Diacylglycerol O-acyltransferase 1 (Dgat1)

Linked pathways
Glycolysis via Dihydroxyacetone phosphate

Proteins
Diacylglycerol O-acyltransferase 1 (Dgat1, Q9Z2A7); Glycerol-3-phosphate acyltransferase 1, mitochondrial (Gpam, Q61586); Phosphatidate phosphatase LPIN1 (Lpin1, Q91ZP3); 1-acyl-sn-glycerol-3-phosphate acyltransferase beta (Agpat2, Q8K3K7); Glycerol-3-phosphate dehydrogenase [NAD(+)], cytoplasmic (Gpd1, P13707)

Metabolites
Coenzyme A; DG(i-24:0/14:0/0:0); Dihydroxyacetone phosphate; Glycerol 3-phosphate; Heptadecanoyl-CoA; Hydrogen Ion; Isotetracosanoyl-CoA; LPA(i-24:0/0:0); NAD; NADH; PA(i-24:0/14:0); Phosphate; TG(i-24:0/14:0/17:0); Tetradecanoyl-CoA; Water

References
PMID 8944226

Pathway: De Novo Triacylglycerol Biosynthesis TG(i-24:0/14:0/17:0) (SMP0104408, PW105448)